iCN718 strain model 405416.6: Methionine metabolism
Organism: Acinetobacter baumannii strain 405416.6
11 reactions and 11 genes.

- L-Cystathionine + H2O => L-Homocysteine + Ammonium + Pyruvate in the cytosol. Cystathionine b-lyase (EC 4.4.1.8), encoded by ABAYE0405.
- 5-Methyltetrahydrofolate + L-Homocysteine <=> H+ + L-Methionine + 5,6,7,8-Tetrahydrofolate in the cytosol. Methionine synthase (EC 2.1.1.13), encoded by ABAYE2822.
- ATP C10H12N5O13P3 + L-Methionine + TRNA(Met) => AMP C10H12N5O7P + L-Methionyl-tRNA (Met) + Diphosphate in the cytosol. Methionyl-tRNA synthetase (EC 6.1.1.10), encoded by metG.
- 10-Formyltetrahydrofolate + L-Methionyl-tRNA (Met) => N-Formylmethionyl-tRNA + H+ + 5,6,7,8-Tetrahydrofolate in the cytosol. Methionyl-tRNA formyltransferase (EC 2.1.2.9), encoded by ABAYE0022.
- ATP C10H12N5O13P3 + H2O + L-Methionine => S-Adenosyl-L-methionine + Phosphate + Diphosphate in the cytosol. Methionine adenosyltransferase (EC 2.5.1.6), encoded by ABAYE2118.
- H+ + L-Homocysteine + 5 Methyltetrahydropteroyltri L glutamate C25H36N8O12 <=> Tetrahydropteroyltri L glutamate C24H34N8O12 + L-Methionine in the cytosol. MS_1, encoded by glyA.
- Hydrogen sulfide + O-Succinyl-L-homoserine <=> L-Homocysteine + Succinate in the cytosol. O succinylhomoserine lyase  H2S (EC 2.5.1.-, 2.5.1.48), encoded by ABAYE1970.
- O Acetyl L homoserine C6H11NO4 + Hydrogen sulfide <=> Acetate + L-Homocysteine in the cytosol. O-aceytlhomoserine thiol lyase, encoded by ABAYE0264.
- O Acetyl L homoserine C6H11NO4 + Reduced thioredoxin + Thiosulfate <=> Acetate + H+ + L-Homocysteine + Sulfite + Oxidized thioredoxin in the cytosol. HCYSS2, encoded by ABAYE0264.
- S-Adenosyl-L-homocysteine + H2O <=> Adenine + S-Ribosyl-L-homocysteine in the cytosol. S-adenosylhomocysteine nucleosidase (EC 3.2.2.9), encoded by ABAYE3028 or ABAYE3846.
- Acetyl-CoA + L-Homoserine <=> O Acetyl L homoserine C6H11NO4 + CoA in the cytosol. Homoserine O trans acetylase (EC 2.3.1.31), encoded by ABAYE3293.

Genes: ABAYE0405, ABAYE2822, metG, ABAYE0022, ABAYE2118, ABAYE3028, ABAYE3846, ABAYE3293, ABAYE1970, ABAYE0264, glyA